Cardiolipin Biosynthesis CL(15:1(9Z)/15:1(11Z)/16:1(9Z)/24:1(9Z)) (PW012165)

Organism: Saccharomyces cerevisiae S288C
Source: YMDB

Proteins
Probable 1-acyl-sn-glycerol-3-phosphate acyltransferase (SLC1, YDL052C, P33333); Glycerol-3-phosphate O-acyltransferase 1 (GPT1, YBL011W, P32784); Glycerol-3-phosphate O-acyltransferase 2 (GPT2, YKR067W, P36148); Lysophospholipid acyltransferase (ALE1, YOR175C, Q08548); CDP-diacylglycerol--glycerol-3-phosphate 3-phosphatidyltransferase (PGS1, YCL004W, P25578); Phosphatidate cytidylyltransferase (CDS1, YBR029C, P38221); Cardiolipin synthase (CRD1, YDL142C, Q07560); Lipase 5 (TGL5, YOR081C, Q12043); Lipase 4 (TGL4, YKR089C, P36165); Phosphatidylglycerophosphatase GEP4, mitochondrial (GEP4, YHR100C, P38812); Taz1p (N1NWI7); Cld1p (N1P9W4); Mitochondrial distribution and morphology protein 35 (MDM35, YKL053C-A, O60200); Mitochondrial distribution and morphology protein 10 (MDM10, YAL010C, P18409); Maintenance of mitochondrial morphology protein 1 (MMM1, YLL006W, P41800); Mitochondrial distribution and morphology protein 34 (MDM34, YGL219C, P53083); Phosphatidate cytidylyltransferase, mitochondrial (TAM41, YGR046W, P53230); Protein UPS1, mitochondrial (UPS1, YLR193C, Q05776); Lysophosphatidic acid:oleoyl-CoA acyltransferase 1 (LOA1, YPR139C, Q06508); Mitochondrial distribution and morphology protein 12 (MDM12, YOL009C, Q92328)

Metabolites
Coenzyme A; Glycerol 3-phosphate; Pyrophosphate; LPA(16:0/0:0); Cytidine triphosphate; Palmityl-CoA; Dihydroxyacetone phosphate; Cytidine monophosphate; NADPH; NADP; hexadec-2-enoyl-CoA; palmitoyl-CoA; hydron; water; phosphate; PA(16:0/16:1(9Z)); CL(15:1(9Z)/15:1(11Z)/16:1(9Z)/24:1(9Z)); 1-MLCL(0:0/16:0/16:0/16:0); 2-MLCL(16:0/16:0/16:0/0:0); CDP-DG(15:1(9Z)/15:1(11Z)); CDP-DG(16:1(9Z)/24:1(9Z)); PA(15:1(9Z)/15:1(11Z)); PGP(15:1(9Z)/15:1(11Z)); PG(15:1(9Z)/15:1(11Z)); Glycerone phosphate

Reactions of these enzymes among the pathway's metabolites
1. PA(15:1(9Z)/15:1(11Z)) + Hydrogen Ion + Cytidine triphosphate => Pyrophosphate + CDP-DG(15:1(9Z)/15:1(11Z)); enzyme: Phosphatidate cytidylyltransferase (CDS1), Phosphatidate cytidylyltransferase, mitochondrial (TAM41)
2. CDP-DG(15:1(9Z)/15:1(11Z)) + Glycerol 3-phosphate => PGP(15:1(9Z)/15:1(11Z)) + Hydrogen Ion + Cytidine monophosphate; enzyme: CDP-diacylglycerol--glycerol-3-phosphate 3-phosphatidyltransferase (PGS1)
3. PGP(15:1(9Z)/15:1(11Z)) + Water => Phosphate + PG(15:1(9Z)/15:1(11Z)); enzyme: Phosphatidylglycerophosphatase GEP4, mitochondrial (GEP4)
4. PG(15:1(9Z)/15:1(11Z)) + CDP-DG(16:1(9Z)/24:1(9Z)) => Cytidine monophosphate + Hydrogen Ion + CL(15:1(9Z)/15:1(11Z)/16:1(9Z)/24:1(9Z)); enzyme: Cardiolipin synthase (CRD1)
5. CL(15:1(9Z)/15:1(11Z)/16:1(9Z)/24:1(9Z)) => 1-MLCL(0:0/16:0/16:0/16:0); enzyme: Cld1p (N1P9W4)
6. 2-MLCL(16:0/16:0/16:0/0:0) => CL(15:1(9Z)/15:1(11Z)/16:1(9Z)/24:1(9Z)); enzyme: Taz1p (N1NWI7)